Carbapenem biosynthesis - Streptococcus iniae ISET0901
KEGG pathway siq00332
Organism: Streptococcus iniae ISET0901 (Prokaryotes > Bacteria > Bacilli > Streptococcus)
Genes are placed on KEGG's reference pathway by orthology. The organism may not use every step.
Class: Metabolism > Biosynthesis of other secondary metabolites

Carbapenems are broad-spectrum beta-lactam antibiotics, which are often considered as the antibiotics of last resort. A naturally occurring carbapenem, thienamycin, was first discovered in Streptomyces cattleya. This diagram shows how a simple carbapenem, carbapenem-3-carboxylate, is synthesized from malonyl-CoA and pyrroline-5-carboxylate. For structurally complex carbapenems, such as thienamycin, olivanic acid, epi-thienamycin and carbapenems of the OA-6129 group, uncertainty remains about the mechanism and timing for the inversion of the C-5 carbapenam bridgehead, the desaturation of the C-2/C-3 bond and the attachment of the C-2 and C-6 side chains.

Reactions:
- L-Glutamate => L-Glutamyl 5-phosphate. ATP + L-Glutamate <=> ADP + L-Glutamyl 5-phosphate (R00239, EC 2.7.2.11). Catalysed by glutamate 5-kinase: DQ08_07895.
- L-Glutamyl 5-phosphate => L-Glutamate 5-semialdehyde. L-Glutamate 5-semialdehyde + Orthophosphate + NADP+ <=> L-Glutamyl 5-phosphate + NADPH + H+ (R03313, EC 1.2.1.41). Catalysed by glutamate-5-semialdehyde dehydrogenase: DQ08_07890.
